A KEGG organism pathway
Organism: Parageobacillus toebii NBRC 107807 (Prokaryotes > Bacteria > Bacilli > Parageobacillus)
Projected from a reference pathway through KEGG orthologs, so not all of it need apply to this organism.

Reaction sequence 1:
Step 1: alpha-D-Glucose => alpha-D-Glucose 6-phosphate. ATP + alpha-D-Glucose <=> ADP + alpha-D-Glucose 6-phosphate (R01786, EC 2.7.1.2). Catalysed by glucokinase: DER53_16680.
Step 2: alpha-D-Glucose 6-phosphate <=> D-Fructose 6-phosphate (R13199, EC 5.3.1.9). Catalysed by glucose-6-phosphate isomerase: DER53_02065, DER53_08075.
Step 3: D-Fructose 6-phosphate => D-Fructose 1,6-bisphosphate. ATP + D-Fructose 6-phosphate <=> ADP + D-Fructose 1,6-bisphosphate (R00756, EC 2.7.1.11). Catalysed by 6-phosphofructokinase 1: pfkA (DER53_01265).
Step 4: D-Fructose 1,6-bisphosphate <=> Glycerone phosphate + D-Glyceraldehyde 3-phosphate (R01068, EC 4.1.2.13). Catalysed by fructose-bisphosphate aldolase, class II: DER53_04185, fba (DER53_15230).
Step 5: Glycerone phosphate <=> D-Glyceraldehyde 3-phosphate. D-Glyceraldehyde 3-phosphate <=> Glycerone phosphate (R01015, EC 5.3.1.1). Catalysed by triosephosphate isomerase (TIM): DER53_02775.
Step 6: D-Glyceraldehyde 3-phosphate <=> 3-Phospho-D-glyceroyl phosphate. D-Glyceraldehyde 3-phosphate + Orthophosphate + NAD+ <=> 3-Phospho-D-glyceroyl phosphate + NADH + H+ (R01061, EC 1.2.1.12, 1.2.1.59). Catalysed by glyceraldehyde 3-phosphate dehydrogenase (phosphorylating): gap (DER53_02785); glyceraldehyde-3-phosphate dehydrogenase (NAD(P)+) (phosphorylating): DER53_01190. Alternatively: D-Glyceraldehyde 3-phosphate + Orthophosphate + NADP+ <=> 3-Phospho-D-glyceroyl phosphate + NADPH + H+ (R01063, EC 1.2.1.59). Catalysed by glyceraldehyde-3-phosphate dehydrogenase (NAD(P)+) (phosphorylating): DER53_01190.
Step 7: 3-Phospho-D-glyceroyl phosphate <=> 3-Phospho-D-glycerate. ATP + 3-Phospho-D-glycerate <=> ADP + 3-Phospho-D-glyceroyl phosphate (R01512, EC 2.7.2.3). Catalysed by phosphoglycerate kinase: DER53_02780.
Step 8: 3-Phospho-D-glycerate <=> 2-Phospho-D-glycerate. 2-Phospho-D-glycerate <=> 3-Phospho-D-glycerate (R01518, EC 5.4.2.12). Catalysed by 2,3-bisphosphoglycerate-independent phosphoglycerate mutase: DER53_02770.
Step 9: 2-Phospho-D-glycerate <=> Phosphoenolpyruvate. 2-Phospho-D-glycerate <=> Phosphoenolpyruvate + H2O (R00658, EC 4.2.1.11). Catalysed by enolase 1/2/3: eno (DER53_02765).
Step 10: Phosphoenolpyruvate => Pyruvate. ATP + Pyruvate <=> ADP + Phosphoenolpyruvate (R00200, EC 2.7.1.40). Catalysed by pyruvate kinase: pyk (DER53_01260).

Reaction sequence 2:
Step 1: Acetyl-CoA + Oxaloacetate <=> Citrate. Citrate + CoA <=> Acetyl-CoA + H2O + Oxaloacetate (R00351, EC 2.3.3.1, 2.3.3.5). Catalysed by citrate synthase: citZ (DER53_01235).
Step 2: Citrate => Isocitrate. Citrate <=> cis-Aconitate + H2O (R01325, EC 4.2.1.3). Catalysed by aconitate hydratase: acnA (DER53_10850). Then: Isocitrate <=> cis-Aconitate + H2O (R01900, EC 4.2.1.3). Catalysed by aconitate hydratase: acnA. Alternatively: Citrate <=> Isocitrate (R01324, EC 4.2.1.3). Catalysed by aconitate hydratase: acnA.
Step 3: Isocitrate => 2-Oxoglutarate. Isocitrate + NADP+ <=> Oxalosuccinate + NADPH + H+ (R01899, EC 1.1.1.42). Catalysed by isocitrate dehydrogenase: icd (DER53_01230), DER53_06830. Then: Oxalosuccinate <=> 2-Oxoglutarate + CO2 (R00268, EC 1.1.1.42). Catalysed by isocitrate dehydrogenase: icd, DER53_06830. Alternatively: Isocitrate + NADP+ <=> 2-Oxoglutarate + CO2 + NADPH + H+ (R00267, EC 1.1.1.42). Catalysed by isocitrate dehydrogenase: icd, DER53_06830.
Step 4: 2-Oxoglutarate + Enzyme N6-(lipoyl)lysine => [Dihydrolipoyllysine-residue succinyltransferase] S-succinyldihydrolipoyllysine. 2-Oxoglutarate + Thiamin diphosphate <=> 3-Carboxy-1-hydroxypropyl-ThPP + CO2 (R00621, EC 1.2.4.2). Catalysed by 2-oxoglutarate dehydrogenase E1 component: DER53_09155. Then: 3-Carboxy-1-hydroxypropyl-ThPP + Enzyme N6-(lipoyl)lysine <=> [Dihydrolipoyllysine-residue succinyltransferase] S-succinyldihydrolipoyllysine + Thiamin diphosphate (R03316, EC 1.2.4.2). Catalysed by 2-oxoglutarate dehydrogenase E1 component: DER53_09155. Alternatively: 2-Oxoglutarate + Enzyme N6-(lipoyl)lysine <=> [Dihydrolipoyllysine-residue succinyltransferase] S-succinyldihydrolipoyllysine + CO2 (R01700, EC 1.2.4.2). Catalysed by 2-oxoglutarate dehydrogenase E1 component: DER53_09155.
Step 5: [Dihydrolipoyllysine-residue succinyltransferase] S-succinyldihydrolipoyllysine => Succinyl-CoA + Enzyme N6-(dihydrolipoyl)lysine. Succinyl-CoA + Enzyme N6-(dihydrolipoyl)lysine <=> CoA + [Dihydrolipoyllysine-residue succinyltransferase] S-succinyldihydrolipoyllysine (R02570, EC 2.3.1.61). Catalysed by 2-oxoglutarate dehydrogenase E2 component (dihydrolipoamide succinyltransferase): odhB (DER53_09160).
Step 6: Enzyme N6-(dihydrolipoyl)lysine => Enzyme N6-(lipoyl)lysine. Enzyme N6-(dihydrolipoyl)lysine + NAD+ <=> Enzyme N6-(lipoyl)lysine + NADH + H+ (R07618, EC 1.8.1.4). Catalysed by dihydrolipoyl dehydrogenase: lpdA (DER53_09355), lpdA (DER53_14710), lpdA (DER53_16325).
Alternative to steps 4-5: 2-Oxoglutarate <=> Succinyl-CoA. 2 Reduced ferredoxin + Succinyl-CoA + CO2 + 2 H+ <=> 2 Oxidized ferredoxin + 2-Oxoglutarate + CoA (R01197, EC 1.2.7.11, 1.2.7.3). Catalysed by 2-oxoglutarate/2-oxoacid ferredoxin oxidoreductase subunit alpha: DER53_10530; 2-oxoglutarate/2-oxoacid ferredoxin oxidoreductase subunit beta: DER53_10535.
Step 7: Succinyl-CoA <=> Succinate. ATP + Succinate + CoA <=> ADP + Orthophosphate + Succinyl-CoA (R00405, EC 6.2.1.5). Catalysed by succinyl-CoA synthetase alpha subunit: sucD (DER53_10070); succinyl-CoA synthetase beta subunit: sucC (DER53_10065). Alternatively: Succinyl-CoA + Acetate <=> Acetyl-CoA + Succinate (R10343, EC 2.8.3.18). Catalysed by succinyl-CoA:acetate CoA-transferase: DER53_06800.
Step 8: Succinate <=> Fumarate. Quinone + Succinate <=> Hydroquinone + Fumarate (R02164, EC 1.3.5.1). Catalysed by succinate dehydrogenase flavoprotein subunit: sdhA (DER53_00915); succinate dehydrogenase iron-sulfur subunit: sdhB (DER53_00910); succinate dehydrogenase cytochrome b subunit: DER53_00920.
Step 9: Fumarate <=> (S)-Malate. (S)-Malate <=> Fumarate + H2O (R01082, EC 4.2.1.2). Catalysed by fumarate hydratase, class I: DER53_06745.
Step 10: (S)-Malate => Oxaloacetate. (S)-Malate + NAD+ <=> Oxaloacetate + NADH + H+ (R00342, EC 1.1.1.37). Catalysed by malate dehydrogenase: mdh (DER53_01225). Alternatively: (S)-Malate + Quinone <=> Oxaloacetate + Hydroquinone (R00361, EC 1.1.5.4). Catalysed by malate dehydrogenase (quinone): DER53_11530.

Reaction sequence 3:
Step 1: D-Fructose 6-phosphate + D-Glyceraldehyde 3-phosphate <=> D-Erythrose 4-phosphate + D-Xylulose 5-phosphate (R01067, EC 2.2.1.1). Catalysed by transketolase: tkt (DER53_10765).
Step 2: D-Erythrose 4-phosphate + D-Fructose 6-phosphate <=> Sedoheptulose 7-phosphate + D-Glyceraldehyde 3-phosphate. Sedoheptulose 7-phosphate + D-Glyceraldehyde 3-phosphate <=> D-Erythrose 4-phosphate + D-Fructose 6-phosphate (R08575, EC 2.2.1.2). Catalysed by transaldolase: fsa (DER53_04180).
Step 3: Sedoheptulose 7-phosphate + D-Glyceraldehyde 3-phosphate <=> D-Ribose 5-phosphate + D-Xylulose 5-phosphate (R01641, EC 2.2.1.1). Catalysed by transketolase: tkt.
Step 4: D-Xylulose 5-phosphate <=> D-Ribulose 5-phosphate. D-Ribulose 5-phosphate <=> D-Xylulose 5-phosphate (R01529, EC 5.1.3.1). Catalysed by ribulose-phosphate 3-epimerase: DER53_09915.
Step 5: D-Ribulose 5-phosphate <=> D-Ribose 5-phosphate. D-Ribose 5-phosphate <=> D-Ribulose 5-phosphate (R01056, EC 5.3.1.6). Catalysed by ribose 5-phosphate isomerase B: rpiB (DER53_04090).

Reaction sequence 4:
Step 1: D-Ribulose 5-phosphate + Formaldehyde <=> D-arabino-Hex-3-ulose 6-phosphate (R05338, EC 4.1.2.43). Catalysed by 3-hexulose-6-phosphate synthase: hxlA (DER53_08130).
Step 2: D-arabino-Hex-3-ulose 6-phosphate <=> D-Fructose 6-phosphate (R05339, EC 5.3.1.27). Catalysed by 6-phospho-3-hexuloisomerase: hxlB (DER53_08125).
Step 3: D-Fructose 6-phosphate => D-Fructose 1,6-bisphosphate. Reaction R00756 (pfkA), as in step 3 of reaction sequence 1.
Step 4: D-Fructose 1,6-bisphosphate <=> D-Glyceraldehyde 3-phosphate. Reaction R01068 (DER53_04185, fba), as in step 4 of reaction sequence 1.

Reaction sequence 5:
Step 1: Acetyl-CoA + Oxaloacetate <=> Citrate. Reaction R00351 (citZ), as in step 1 of reaction sequence 2.
Step 2: Citrate => cis-Aconitate. Reaction R01325 (acnA), as in step 2 of reaction sequence 2.
Step 3: cis-Aconitate => Isocitrate. Reaction R01900 (acnA), as in step 2 of reaction sequence 2.
Step 4: Isocitrate => Glyoxylate. Isocitrate <=> Succinate + Glyoxylate (R00479, EC 4.1.3.1). Catalysed by isocitrate/methylisocitrate lyase: aceA (DER53_07910).
Step 5: Acetyl-CoA + Glyoxylate <=> (S)-Malate. (S)-Malate + CoA <=> Acetyl-CoA + H2O + Glyoxylate (R00472, EC 2.3.3.9). Catalysed by malate synthase: DER53_14010.
Step 6: (S)-Malate <=> Oxaloacetate. Reaction R00342 (mdh), as in step 10 of reaction sequence 2.

Reaction sequence 6:
Step 1: Glycine + Lipoylprotein <=> [Protein]-S8-aminomethyldihydrolipoyllysine + CO2 (R03425, EC 1.4.4.2). Catalysed by glycine cleavage system P protein (glycine dehydrogenase) subunit 1: DER53_16590; glycine cleavage system P protein (glycine dehydrogenase) subunit 2: DER53_16585.
Step 2: [Protein]-S8-aminomethyldihydrolipoyllysine + Tetrahydrofolate <=> Dihydrolipoylprotein + 5,10-Methylenetetrahydrofolate + Ammonia (R04125, EC 2.1.2.10). Catalysed by glycine cleavage system T protein (aminomethyltransferase): gcvT (DER53_16595).
Step 3: Dihydrolipoylprotein => Lipoylprotein. Dihydrolipoylprotein + NAD+ <=> Lipoylprotein + NADH + H+ (R03815, EC 1.8.1.4). Catalysed by dihydrolipoyl dehydrogenase: lpdA.
Step 4: From the substrate of step 2: Glycine + Tetrahydrofolate => Ammonia + 5,10-Methylenetetrahydrofolate. Glycine + Tetrahydrofolate + NAD+ <=> 5,10-Methylenetetrahydrofolate + Ammonia + CO2 + NADH + H+ (R01221, EC 1.4.1.27). Catalysed by glycine cleavage system P protein (glycine dehydrogenase) subunit 1: DER53_16590; glycine cleavage system P protein (glycine dehydrogenase) subunit 2: DER53_16585; dihydrolipoyl dehydrogenase: lpdA; glycine cleavage system T protein (aminomethyltransferase): gcvT; glycine cleavage system H protein: gcvH (DER53_02445).

Reaction sequence 7:
Step 1: L-Serine => O-Acetyl-L-serine. L-Serine + Acetyl-CoA <=> O-Acetyl-L-serine + CoA (R00586, EC 2.3.1.30). Catalysed by serine O-acetyltransferase: cysE (DER53_05190).
Step 2: O-Acetyl-L-serine + Hydrogen sulfide => L-Cysteine. O-Acetyl-L-serine + Hydrogen sulfide <=> L-Cysteine + Acetate (R00897, EC 2.5.1.47). Catalysed by cysteine synthase: cysK (DER53_05040).

Reaction sequence 8:
Step 1: Acetyl-CoA <=> Acetyl phosphate. Acetyl-CoA + Orthophosphate <=> CoA + Acetyl phosphate (R00230, EC 2.3.1.8). Catalysed by phosphate acetyltransferase: pta (DER53_04325).
Step 2: Acetyl phosphate <=> Acetate. ATP + Acetate <=> ADP + Acetyl phosphate (R00315, EC 2.7.2.1). Catalysed by acetate kinase: DER53_01370.

Reaction sequence 9 (genes listed for only part of it):
Step 1: CO2 + D-Ribulose 1,5-bisphosphate => 3-Phospho-D-glycerate. Reaction R00024. No gene is listed for this step.
Step 2: 3-Phospho-D-glycerate <=> 3-Phospho-D-glyceroyl phosphate. Reaction R01512 (DER53_02780), as in step 7 of reaction sequence 1.
Step 3: 3-Phospho-D-glyceroyl phosphate <=> D-Glyceraldehyde 3-phosphate. Reaction R01061 (gap, DER53_01190), as in step 6 of reaction sequence 1. Alternatively: Reaction R01063 (DER53_01190), as in step 6 of reaction sequence 1.
Step 4: D-Glyceraldehyde 3-phosphate <=> Glycerone phosphate. Reaction R01015 (DER53_02775), as in step 5 of reaction sequence 1.
Step 5: D-Glyceraldehyde 3-phosphate + Glycerone phosphate <=> D-Fructose 1,6-bisphosphate. Reaction R01068 (DER53_04185, fba), as in step 4 of reaction sequence 1.
Step 6: D-Fructose 1,6-bisphosphate => D-Fructose 6-phosphate. D-Fructose 1,6-bisphosphate + H2O <=> D-Fructose 6-phosphate + Orthophosphate (R00762, EC 3.1.3.11). Catalysed by fructose-1,6-bisphosphatase II: glpX (DER53_04170).
Step 7: D-Fructose 6-phosphate + D-Glyceraldehyde 3-phosphate <=> D-Erythrose 4-phosphate + D-Xylulose 5-phosphate. Reaction R01067 (tkt), as in step 1 of reaction sequence 3.
Step 8: D-Erythrose 4-phosphate + Glycerone phosphate => Sedoheptulose 1,7-bisphosphate. Sedoheptulose 1,7-bisphosphate <=> Glycerone phosphate + D-Erythrose 4-phosphate (R01829, EC 4.1.2.13). Catalysed by fructose-bisphosphate aldolase, class II: DER53_04185, fba.
Step 9: From the product of step 7: D-Erythrose 4-phosphate + D-Fructose 6-phosphate <=> Sedoheptulose 7-phosphate + D-Glyceraldehyde 3-phosphate. Reaction R08575 (fsa), as in step 2 of reaction sequence 3.
Step 10: From the product of step 8: Sedoheptulose 1,7-bisphosphate => Sedoheptulose 7-phosphate. Reaction R01845. No gene is listed for this step.
Step 11: Sedoheptulose 7-phosphate + D-Glyceraldehyde 3-phosphate <=> D-Ribose 5-phosphate + D-Xylulose 5-phosphate. Reaction R01641 (tkt), as in step 3 of reaction sequence 3.
Step 12: D-Ribose 5-phosphate <=> D-Ribulose 5-phosphate. Reaction R01056 (rpiB), as in step 5 of reaction sequence 3.
Step 13: From the product of step 11: D-Xylulose 5-phosphate <=> D-Ribulose 5-phosphate. Reaction R01529 (DER53_09915), as in step 4 of reaction sequence 3.
Step 14: D-Ribulose 5-phosphate => D-Ribulose 1,5-bisphosphate. Reaction R01523. No gene is listed for this step.

Reaction sequence 10 (genes listed for only part of it):
Step 1: beta-D-Glucose 6-phosphate => D-Glucono-1,5-lactone 6-phosphate. beta-D-Glucose 6-phosphate + NADP+ <=> D-Glucono-1,5-lactone 6-phosphate + NADPH + H+ (R02736, EC 1.1.1.363, 1.1.1.49). Catalysed by glucose-6-phosphate 1-dehydrogenase: DER53_08085, DER53_16210. Alternatively: beta-D-Glucose 6-phosphate + NAD+ <=> D-Glucono-1,5-lactone 6-phosphate + NADH + H+ (R10907, EC 1.1.1.363). Catalysed by glucose-6-phosphate 1-dehydrogenase: DER53_08085, DER53_16210.
Step 2: D-Glucono-1,5-lactone 6-phosphate => 6-Phospho-D-gluconate. Reaction R02035. No gene is listed for this step.
Step 3: 6-Phospho-D-gluconate => D-Ribulose 5-phosphate. 6-Phospho-D-gluconate + NADP+ <=> D-Ribulose 5-phosphate + CO2 + NADPH + H+ (R01528, EC 1.1.1.44). Catalysed by 6-phosphogluconate dehydrogenase: gnd (DER53_08080), gndA (DER53_16220). Alternatively: 6-Phospho-D-gluconate + NAD+ <=> D-Ribulose 5-phosphate + CO2 + NADH + H+ (R10221, EC 1.1.1.343). Catalysed by 6-phosphogluconate dehydrogenase: gnd, gndA.
Step 4: D-Ribulose 5-phosphate <=> D-Xylulose 5-phosphate. Reaction R01529 (DER53_09915), as in step 4 of reaction sequence 3.
Step 5: From the product of step 3: D-Ribulose 5-phosphate <=> D-Ribose 5-phosphate. Reaction R01056 (rpiB), as in step 5 of reaction sequence 3.
Step 6: D-Ribose 5-phosphate + D-Xylulose 5-phosphate <=> Sedoheptulose 7-phosphate + D-Glyceraldehyde 3-phosphate. Reaction R01641 (tkt), as in step 3 of reaction sequence 3.
Step 7: Sedoheptulose 7-phosphate + D-Glyceraldehyde 3-phosphate <=> D-Erythrose 4-phosphate + D-Fructose 6-phosphate. Reaction R08575 (fsa), as in step 2 of reaction sequence 3.
Step 8: D-Erythrose 4-phosphate + D-Xylulose 5-phosphate <=> D-Fructose 6-phosphate + D-Glyceraldehyde 3-phosphate. Reaction R01067 (tkt), as in step 1 of reaction sequence 3.
Step 9: D-Fructose 6-phosphate <=> alpha-D-Glucose 6-phosphate. Reaction R13199 (DER53_02065, DER53_08075), as in step 2 of reaction sequence 1.
Step 10: alpha-D-Glucose 6-phosphate <=> beta-D-Glucose 6-phosphate (R02739, EC 5.3.1.9). Catalysed by glucose-6-phosphate isomerase: DER53_02065, DER53_08075.

Reaction sequence 11 (genes listed for only part of it):
Step 1: Acetyl-CoA <=> Pyruvate. 2 Reduced ferredoxin + Acetyl-CoA + CO2 + 2 H+ <=> 2 Oxidized ferredoxin + Pyruvate + CoA (R01196, EC 1.2.7.11). Catalysed by 2-oxoglutarate/2-oxoacid ferredoxin oxidoreductase subunit alpha: DER53_10530; 2-oxoglutarate/2-oxoacid ferredoxin oxidoreductase subunit beta: DER53_10535.
Step 2: Pyruvate => Phosphoenolpyruvate. Reaction R00199 or R00206. No gene is listed for this step.
Step 3: Phosphoenolpyruvate => Oxaloacetate. Reaction R00345. No gene is listed for this step.
Alternative to steps 2-3: Pyruvate => Oxaloacetate. ATP + Pyruvate + HCO3- <=> ADP + Orthophosphate + Oxaloacetate (R00344, EC 6.4.1.1). Catalysed by pyruvate carboxylase: pyc (DER53_09475).
Step 4: Oxaloacetate <=> (S)-Malate. Reaction R00342 (mdh), as in step 10 of reaction sequence 2.
Step 5: (S)-Malate <=> Fumarate. Reaction R01082 (DER53_06745), as in step 9 of reaction sequence 2.
Step 6: Fumarate <=> Succinate. Reaction R02164 (sdhA, sdhB, DER53_00920), as in step 8 of reaction sequence 2.
Step 7: Succinate <=> Succinyl-CoA. Reaction R00405 (sucD, sucC), as in step 7 of reaction sequence 2.
Step 8: Succinyl-CoA <=> 2-Oxoglutarate. Reaction R01197 (DER53_10530, DER53_10535), as in the alternative to steps 4-5 of reaction sequence 2.
Step 9: 2-Oxoglutarate <=> Isocitrate. Reaction R00267 (icd, DER53_06830), as in step 3 of reaction sequence 2.
Step 10: Isocitrate => cis-Aconitate. Reaction R01900 (acnA), as in step 2 of reaction sequence 2.
Step 11: cis-Aconitate => Citrate. Reaction R01325 (acnA), as in step 2 of reaction sequence 2.
Step 12: Citrate => (3S)-Citryl-CoA. Reaction R01322. No gene is listed for this step.
Step 13: (3S)-Citryl-CoA => Oxaloacetate + Acetyl-CoA. Reaction R00354. No gene is listed for this step.

Reaction sequence 12:
Step 1: Propanoyl-CoA => (S)-Methylmalonyl-CoA. ATP + Propanoyl-CoA + HCO3- <=> ADP + Orthophosphate + (S)-Methylmalonyl-CoA (R01859, EC 6.4.1.3). Catalysed by propionyl-CoA carboxylase beta subunit: DER53_16250.
Step 2: (S)-Methylmalonyl-CoA => (R)-Methylmalonyl-CoA. (R)-Methylmalonyl-CoA <=> (S)-Methylmalonyl-CoA (R02765, EC 5.1.99.1). Catalysed by methylmalonyl-CoA/ethylmalonyl-CoA epimerase: mce (DER53_16255).
Step 3: (R)-Methylmalonyl-CoA <=> Succinyl-CoA (R00833, EC 5.4.99.2). Catalysed by methylmalonyl-CoA mutase: scpA (DER53_16300), DER53_16305.

Reaction sequence 13 (genes listed for only part of it):
Step 1: 3-Phospho-D-glycerate => 3-Phosphonooxypyruvate. 3-Phospho-D-glycerate + NAD+ <=> 3-Phosphonooxypyruvate + NADH + H+ (R01513, EC 1.1.1.95). Catalysed by D-3-phosphoglycerate dehydrogenase / 2-oxoglutarate reductase: DER53_15815.
Step 2: 3-Phosphonooxypyruvate => O-Phospho-L-serine. O-Phospho-L-serine + 2-Oxoglutarate <=> 3-Phosphonooxypyruvate + L-Glutamate (R04173, EC 2.6.1.52). Catalysed by phosphoserine aminotransferase: serC (DER53_07770).
Step 3: O-Phospho-L-serine => L-Serine. Reaction R00582. No gene is listed for this step.

Further reactions:
Acetyl-CoA => Malonyl-CoA. ATP + Acetyl-CoA + HCO3- <=> ADP + Orthophosphate + Malonyl-CoA (R00742, EC 6.4.1.2). Catalysed by acetyl-CoA carboxylase, biotin carboxylase subunit: accC (DER53_13640), accC (DER53_16425); acetyl-CoA carboxylase carboxyl transferase subunit alpha: accA (DER53_01270); acetyl-CoA carboxylase carboxyl transferase subunit beta: DER53_01275; acetyl-CoA carboxylase biotin carboxyl carrier protein: DER53_13635, accB (DER53_16430).
Crotonoyl-CoA <=> (S)-3-Hydroxybutanoyl-CoA. (S)-3-Hydroxybutanoyl-CoA <=> Crotonoyl-CoA + H2O (R03026, EC 4.2.1.150). Catalysed by short-chain-enoyl-CoA hydratase: DER53_13625, DER53_14440, DER53_14770.
(S)-3-Hydroxybutanoyl-CoA <=> Acetoacetyl-CoA. (S)-3-Hydroxybutanoyl-CoA + NAD+ <=> Acetoacetyl-CoA + NADH + H+ (R01975, EC 1.1.1.35). Catalysed by 3-hydroxyacyl-CoA dehydrogenase: DER53_02465.
Acetoacetyl-CoA <=> Acetyl-CoA. 2 Acetyl-CoA <=> CoA + Acetoacetyl-CoA (R00238, EC 2.3.1.9). Catalysed by acetyl-CoA C-acetyltransferase: DER53_04235, DER53_13245.
(R)-3-Hydroxybutanoyl-CoA <=> Crotonoyl-CoA. (R)-3-Hydroxybutanoyl-CoA <=> Crotonoyl-CoA + H2O (R03027, EC 4.2.1.55). Catalysed by 3-hydroxybutyryl-CoA dehydratase: DER53_01220.
(2S)-Ethylmalonyl-CoA <=> (2R)-Ethylmalonyl-CoA (R09979, EC 5.1.99.1). Catalysed by methylmalonyl-CoA/ethylmalonyl-CoA epimerase: mce.
Hydrogen peroxide => Oxygen. 2 Hydrogen peroxide <=> Oxygen + 2 H2O (R00009, EC 1.11.1.6). Catalysed by catalase: DER53_02550.
Glycine => L-Serine. 5,10-Methylenetetrahydrofolate + Glycine + H2O <=> Tetrahydrofolate + L-Serine (R00945, EC 2.1.2.1). Catalysed by glycine hydroxymethyltransferase: DER53_04080.
(S)-Malate <=> Pyruvate. (S)-Malate + NAD+ <=> Pyruvate + CO2 + NADH + H+ (R00214, EC 1.1.1.38). Catalysed by malate dehydrogenase (oxaloacetate-decarboxylating): DER53_11395, DER53_14005.
Acetate => Acetyl-CoA. ATP + Acetate + CoA <=> AMP + Diphosphate + Acetyl-CoA (R00235, EC 6.2.1.1). Catalysed by acetyl-CoA synthetase: DER53_01360, DER53_01410, acsA (DER53_01465).
10-Formyltetrahydrofolate => 5,10-Methenyltetrahydrofolate. 5,10-Methenyltetrahydrofolate + H2O <=> 10-Formyltetrahydrofolate + H+ (R01655, EC 3.5.4.9). Catalysed by methylenetetrahydrofolate dehydrogenase (NADP+) / methenyltetrahydrofolate cyclohydrolase: folD (DER53_16410).
5,10-Methenyltetrahydrofolate => 5,10-Methylenetetrahydrofolate. 5,10-Methylenetetrahydrofolate + NADP+ <=> 5,10-Methenyltetrahydrofolate + NADPH (R01220, EC 1.5.1.5). Catalysed by methylenetetrahydrofolate dehydrogenase (NADP+) / methenyltetrahydrofolate cyclohydrolase: folD.
Propanoyl-CoA => Propenoyl-CoA. Electron-transferring flavoprotein + Propanoyl-CoA <=> Reduced electron-transferring flavoprotein + Propenoyl-CoA (R04432, EC 1.3.8.1). Catalysed by butyryl-CoA dehydrogenase: DER53_04220.
3-Oxopropanoate => Acetyl-CoA. 3-Oxopropanoate + CoA + NAD+ <=> Acetyl-CoA + CO2 + NADH + H+ (R00705, EC 1.2.1.18, 1.2.1.27). Catalysed by malonate-semialdehyde dehydrogenase (acetylating) / methylmalonate-semialdehyde dehydrogenase: DER53_15235.
3-Oxopropanoate => Acetyl-CoA. 3-Oxopropanoate + CoA + NADP+ <=> Acetyl-CoA + CO2 + NADPH + H+ (R00706, EC 1.2.1.18). Catalysed by malonate-semialdehyde dehydrogenase (acetylating) / methylmalonate-semialdehyde dehydrogenase: DER53_15235.
Oxaloacetate => Phosphoenolpyruvate. ATP + Oxaloacetate <=> ADP + Phosphoenolpyruvate + CO2 (R00341, EC 4.1.1.49). Catalysed by phosphoenolpyruvate carboxykinase (ATP): pckA (DER53_01690).
D-Ribose 5-phosphate <=> 5-Phospho-alpha-D-ribose 1-diphosphate. ATP + D-Ribose 5-phosphate <=> AMP + 5-Phospho-alpha-D-ribose 1-diphosphate (R01049, EC 2.7.6.1). Catalysed by ribose-phosphate pyrophosphokinase: DER53_04925.
(Z)-But-2-ene-1,2,3-tricarboxylate <=> (2S,3R)-3-Hydroxybutane-1,2,3-tricarboxylate. (2S,3R)-3-Hydroxybutane-1,2,3-tricarboxylate <=> (Z)-But-2-ene-1,2,3-tricarboxylate + H2O (R04425, EC 4.2.1.99). Catalysed by aconitate hydratase A / 2-methylisocitrate dehydratase: acnA.
Pyruvate => Acetyl-CoA. Pyruvate + CoA + NAD+ <=> Acetyl-CoA + CO2 + NADH + H+ (R00209, EC 1.2.1.104). Catalysed by pyruvate dehydrogenase E1 component subunit alpha: pdhA (DER53_03680), pdhA (DER53_09340); pyruvate dehydrogenase E1 component subunit beta: DER53_03675, pdhB (DER53_09345); dihydrolipoyl dehydrogenase: lpdA; pyruvate dehydrogenase E2 component (dihydrolipoyllysine-residue acetyltransferase): DER53_03685, DER53_09350, DER53_11280.
Butanoyl-CoA => Crotonoyl-CoA. Butanoyl-CoA + FAD <=> FADH2 + Crotonoyl-CoA (R01175, EC 1.3.8.1). Catalysed by butyryl-CoA dehydrogenase: DER53_04220.
(S)-3-Hydroxybutanoyl-CoA <=> Acetoacetyl-CoA. (S)-3-Hydroxybutanoyl-CoA + NADP+ <=> Acetoacetyl-CoA + NADPH + H+ (R01976, EC 1.1.1.157). Catalysed by 3-hydroxybutyryl-CoA dehydrogenase: DER53_04230, DER53_10710, DER53_14445, DER53_14780.
2-Oxoglutarate => Succinyl-CoA. 2-Oxoglutarate + CoA + NAD+ <=> Succinyl-CoA + CO2 + NADH + H+ (R08549, EC 1.2.1.105). Catalysed by 2-oxoglutarate dehydrogenase E1 component: DER53_09155; dihydrolipoyl dehydrogenase: lpdA; 2-oxoglutarate dehydrogenase E2 component (dihydrolipoamide succinyltransferase): odhB.
alpha-D-Glucose 6-phosphate <=> beta-D-Fructose 6-phosphate (R02740, EC 5.3.1.9). Catalysed by glucose-6-phosphate isomerase: DER53_02065, DER53_08075.
L-Serine => Ammonia + Pyruvate. L-Serine <=> Pyruvate + Ammonia (R00220, EC 4.3.1.17, 4.3.1.19). Catalysed by L-serine dehydratase: sdaAB (DER53_09945), sdaAA (DER53_09950); threonine dehydratase: ilvA (DER53_12495), DER53_13685.
Formate => CO2. Formate + NAD+ <=> H+ + CO2 + NADH (R00519, EC 1.17.1.9). Catalysed by formate dehydrogenase major subunit: fdhF (DER53_06925).
D-Gluconic acid => 6-Phospho-D-gluconate. ATP + D-Gluconic acid <=> ADP + 6-Phospho-D-gluconate (R01737, EC 2.7.1.12). Catalysed by gluconokinase: gntK (DER53_11985).
Formamide => Formate + Ammonia. Formamide + H2O <=> Formate + Ammonia (R00524, EC 3.5.1.49). Catalysed by formamidase: DER53_11180.

The pathway described above: Carbon metabolism - Parageobacillus toebii NBRC 107807
KEGG pathway ptb01200
Class: Pathway map

Carbon metabolism is the most basic aspect of life. This map presents an overall view of central carbon metabolism, where the number of carbons is shown for each compound denoted by a circle, excluding a cofactor (CoA, CoM, THF, or THMPT) that is replaced by an asterisk. The map contains carbon utilization pathways of glycolysis (map00010), pentose phosphate pathway (map00030), and citrate cycle (map00020), and six known carbon fixation pathways (map00710 and map00720) as well as some pathways of methane metabolism (map00680). The six carbon fixation pathways are: (1) reductive pentose phosphate cycle (Calvin cycle) in plants and cyanobacteria that perform oxygenic photosynthesis, (2) reductive citrate cycle in photosynthetic green sulfur bacteria and some chemolithoautotrophs, (3) 3-hydroxypropionate bi-cycle in photosynthetic green nonsulfur bacteria, two variants of 4-hydroxybutyrate pathways in Crenarchaeota called (4) hydroxypropionate-hydroxybutyrate cycle and (5) dicarboxylate-hydroxybutyrate cycle, and (6) reductive acetyl-CoA pathway in methanogenic bacteria.

Modules complete in this genome:
Cysteine biosynthesis, serine => cysteine (M00021)
Formaldehyde assimilation, ribulose monophosphate pathway (M00345)
Citrate cycle, first carbon oxidation, oxaloacetate => 2-oxoglutarate (M00010)
Citrate cycle, second carbon oxidation, 2-oxoglutarate => oxaloacetate (M00011)
Glyoxylate cycle (M00012)
Glycolysis, core module involving three-carbon compounds (M00002)
PRPP biosynthesis, ribose-5P => PRPP (M00005)
Glycolysis (Embden-Meyerhof pathway), glucose => pyruvate (M00001)
Pentose phosphate pathway, non-oxidative phase, fructose-6P => ribose-5P (M00007)
Citrate cycle (TCA cycle, Krebs cycle) (M00009)
Glycine cleavage system (M00621)
Phosphate acetyltransferase-acetate kinase pathway, acetyl-CoA => acetate (M00579)
Pyruvate oxidation, pyruvate => acetyl-CoA (M00307)
